ecModel_batch (SysBioChalmers/EnzymeConstrained_humanModels): Metabolism of other amino acids
Organism: Homo sapiens
43 reactions and 17 genes.

reaction | equation | compartment | EC | gene rule | PMID
(arm) | ATP + H+ + selenate → pmet_HMR_7128 | cytosol | - | PAPSS1 or PAPSS2 | -
(No1) | 6.3131e-05 prot_O43252 [extracellular] + pmet_HMR_7128 [cytosol] → adenylylselenate [cytosol] + PPi [cytosol] | several | - | PAPSS1 | -
(arm) | adenylylselenate + ATP → pmet_HMR_7129 | cytosol | - | PAPSS1 or PAPSS2 | -
(No1) | 6.3131e-05 prot_O43252 [extracellular] + pmet_HMR_7129 [cytosol] → 3-phosphoadenylylselenate [cytosol] + ADP [cytosol] + H+ [cytosol] | several | - | PAPSS1 | -
HMR_7130 | 3-phosphoadenylylselenate + NADPH → H+ + NADP+ + PAP + selenite | cytosol | - | - | -
(arm) | 4 H+ + 3 NADPH + selenite → pmet_HMR_7131 | cytosol | - | TXNRD2 or TXNRD3 or TXNRD1 | -
(No1) | 2.5025e-05 prot_Q9NNW7 [extracellular] + pmet_HMR_7131 [cytosol] → 3 H2O [cytosol] + 3 NADP+ [cytosol] + selenide [cytosol] | several | - | TXNRD2 | -
(No1) | alanine [cytosol] + H+ [cytosol] + pyridoxal-phosphate [cytosol] + selenide [cytosol] + 6.0386e-06 prot_Q96I15 [extracellular] → pyridoxine-phosphate [cytosol] + selenocysteine [cytosol] | several | - | SCLY | -
(reversible) (No1) | pyridoxine-phosphate [cytosol] + selenocysteine [cytosol] + 6.0386e-06 prot_Q96I15 [extracellular] → alanine [cytosol] + H+ [cytosol] + pyridoxal-phosphate [cytosol] + selenide [cytosol] | several | - | SCLY | -
(reversible) (arm) | 3 H2O + 3 NADP+ + selenide → pmet_HMR_7131_REV | cytosol | - | TXNRD2 or TXNRD3 or TXNRD1 | -
(reversible) (No1) | 5.9647e-06 prot_Q9NNW7 [extracellular] + pmet_HMR_7131_REV [cytosol] → 4 H+ [cytosol] + 3 NADPH [cytosol] + selenite [cytosol] | several | - | TXNRD2 | -
(reversible) (No2) | 5.9647e-06 prot_Q86VQ6 [extracellular] + pmet_HMR_7131_REV [cytosol] → 4 H+ [cytosol] + 3 NADPH [cytosol] + selenite [cytosol] | several | - | TXNRD3 | -
(reversible) (No3) | 5.9647e-06 prot_Q16881 [extracellular] + pmet_HMR_7131_REV [cytosol] → 4 H+ [cytosol] + 3 NADPH [cytosol] + selenite [cytosol] | several | - | TXNRD1 | -
(reversible) | SAM + selenocysteine → H+ + SAH + se-methyl-L-selenocysteine | cytosol | 2.1.1.9 | - | -
HMR_7140 | H+ + SAH + se-methyl-L-selenocysteine → SAM + selenocysteine | cytosol | 2.1.1.9 | - | -
(reversible) (No1) | 2-oxobutyrate [cytosol] + H+ [cytosol] + NH3 [cytosol] + selenocysteine [cytosol] + 3.7037e-05 prot_P32929 [extracellular] → H2O [cytosol] + selenocystathionine [cytosol] | several | - | CTH | -
(No1) | H2O [cytosol] + selenocystathionine [cytosol] + 3.7037e-05 prot_P32929 [extracellular] → 2-oxobutyrate [cytosol] + H+ [cytosol] + NH3 [cytosol] + selenocysteine [cytosol] | several | - | CTH | -
(reversible) (No1) | 2-oxobutyrate [cytosol] + H+ [cytosol] + methaneselenol [cytosol] + NH3 [cytosol] + 3.7037e-05 prot_P32929 [extracellular] → H2O [cytosol] + selenomethionine [cytosol] | several | - | CTH | -
(No1) | H2O [cytosol] + selenomethionine [cytosol] + 3.7037e-05 prot_P32929 [extracellular] → 2-oxobutyrate [cytosol] + H+ [cytosol] + methaneselenol [cytosol] + NH3 [cytosol] | several | - | CTH | -
(arm) | ATP + H2O + selenomethionine → pmet_HMR_7139 | cytosol | - | MAT2B or MAT2A | -
(No1) | 3.1458 prot_Q9NZL9 [extracellular] + pmet_HMR_7139 [cytosol] → Pi [cytosol] + PPi [cytosol] + se-adenosylselenomethionine [cytosol] | several | - | MAT2B | -
(reversible) (arm) | Pi + PPi + se-adenosylselenomethionine → pmet_HMR_7139_REV | cytosol | - | MAT2B or MAT2A | -
(reversible) (No1) | 4.1708e-07 prot_Q9NZL9 [extracellular] + pmet_HMR_7139_REV [cytosol] → ATP [cytosol] + H2O [cytosol] + selenomethionine [cytosol] | several | - | MAT2B | -
(reversible) (No2) | 4.1708e-07 prot_P31153 [extracellular] + pmet_HMR_7139_REV [cytosol] → ATP [cytosol] + H2O [cytosol] + selenomethionine [cytosol] | several | - | MAT2A | -
(No2) | 3.1458 prot_P31153 [extracellular] + pmet_HMR_7139 [cytosol] → Pi [cytosol] + PPi [cytosol] + se-adenosylselenomethionine [cytosol] | several | - | MAT2A | -
(No1) | H2O [cytosol] + selenocystathionine [cytosol] + 7.1225e-06 prot_P35520 [extracellular] → selenohomocysteine [cytosol] + serine [cytosol] | several | - | CBS | -
(reversible) (arm) | adenosine + selenohomocysteine → pmet_HMR_7136_REV | cytosol | - | AHCY or AHCYL2 or AHCYL1 | -
(reversible) (No1) | 4.1671e-08 prot_P23526 [extracellular] + pmet_HMR_7136_REV [cytosol] → H2O [cytosol] + se-adenosyl-L-selenohomocysteine [cytosol] | several | - | AHCY | -
(arm) | H2O + se-adenosyl-L-selenohomocysteine → pmet_HMR_7136 | cytosol | - | AHCY or AHCYL2 or AHCYL1 | -
(No1) | 4.1671e-08 prot_P23526 [extracellular] + pmet_HMR_7136 [cytosol] → adenosine [cytosol] + selenohomocysteine [cytosol] | several | - | AHCY | -
(No2) | 4.1671e-08 prot_Q96HN2 [extracellular] + pmet_HMR_7136 [cytosol] → adenosine [cytosol] + selenohomocysteine [cytosol] | several | - | AHCYL2 | -
(No3) | 4.1671e-08 prot_O43865 [extracellular] + pmet_HMR_7136 [cytosol] → adenosine [cytosol] + selenohomocysteine [cytosol] | several | - | AHCYL1 | -
(reversible) (No2) | 4.1671e-08 prot_Q96HN2 [extracellular] + pmet_HMR_7136_REV [cytosol] → H2O [cytosol] + se-adenosyl-L-selenohomocysteine [cytosol] | several | - | AHCYL2 | -
(reversible) (No3) | 4.1671e-08 prot_O43865 [extracellular] + pmet_HMR_7136_REV [cytosol] → H2O [cytosol] + se-adenosyl-L-selenohomocysteine [cytosol] | several | - | AHCYL1 | -
(No1) | H2O [cytosol] + se-methyl-L-selenocysteine [cytosol] + 6.0386e-06 prot_Q96I15 [extracellular] → H+ [cytosol] + methaneselenol [cytosol] + NH3 [cytosol] + pyruvate [cytosol] | several | - | SCLY | -
(No2) | 2.5025e-05 prot_Q86VQ6 [extracellular] + pmet_HMR_7131 [cytosol] → 3 H2O [cytosol] + 3 NADP+ [cytosol] + selenide [cytosol] | several | - | TXNRD3 | -
(No3) | 2.5025e-05 prot_Q16881 [extracellular] + pmet_HMR_7131 [cytosol] → 3 H2O [cytosol] + 3 NADP+ [cytosol] + selenide [cytosol] | several | - | TXNRD1 | -
(No2) | 6.3131e-05 prot_O95340 [extracellular] + pmet_HMR_7129 [cytosol] → 3-phosphoadenylylselenate [cytosol] + ADP [cytosol] + H+ [cytosol] | several | - | PAPSS2 | -
(No2) | 6.3131e-05 prot_O95340 [extracellular] + pmet_HMR_7128 [cytosol] → adenylylselenate [cytosol] + PPi [cytosol] | several | - | PAPSS2 | -
(arm) | DNA + se-adenosylselenomethionine → pmet_HMR_8640 | nucleus | - | (DNMT3B and DNMT1) or TRDMT1 or DNMT3A | -
(No1) | 0.021368 prot_P26358 [extracellular] + 0.021368 prot_Q9UBC3 [extracellular] + pmet_HMR_8640 [nucleus] → DNA-5-methylcytosine [nucleus] + H+ [nucleus] + se-adenosyl-L-selenohomocysteine [nucleus] | several | - | DNMT3B and DNMT1 | -
(No2) | 0.021368 prot_O14717 [extracellular] + pmet_HMR_8640 [nucleus] → DNA-5-methylcytosine [nucleus] + H+ [nucleus] + se-adenosyl-L-selenohomocysteine [nucleus] | several | - | TRDMT1 | -
(No3) | 0.021368 prot_Q9Y6K1 [extracellular] + pmet_HMR_8640 [nucleus] → DNA-5-methylcytosine [nucleus] + H+ [nucleus] + se-adenosyl-L-selenohomocysteine [nucleus] | several | - | DNMT3A | -

Genes: PAPSS1, PAPSS2, TXNRD2, TXNRD3, TXNRD1, SCLY, CTH, CBS, AHCY, AHCYL2, AHCYL1, MAT2B, MAT2A, DNMT3B, DNMT1, TRDMT1, DNMT3A